formaldehyde assimilation III (dihydroxyacetone cycle) in Limosilactobacillus reuteri
Subsystem of Lreu_ra_me (Lactobacillus_reuteri_MM41A_GEM), a genome-scale metabolic model of Limosilactobacillus reuteri. It holds 6 reactions and 8 genes.

- beta-D-fructose 1,6-bisphosphate <-> glycerone phosphate + D-glyceraldehyde 3-phosphate in the unknownCompartment1. fructose-bisphosphate aldolase;fructose-1,6-bisphosphate aldolase;D-fructose-1,6-bisphosphate D-glyceraldehyde-3-phosphate-lyase (glycerone-phosphate-forming);fructose bisphosphate aldolase;D-fructose 1,6-bisphosphate aldolase, encoded by MBLCLPDI_00256.
- D-glyceraldehyde 3-phosphate <-> glycerone phosphate in the unknownCompartment1. triose phosphate isomerase;D-glyceraldehyde-3-phosphate aldose-ketose-isomerase;triosephosphate isomerase;triose-phosphate isomerase, encoded by MBLCLPDI_00185 or MBLCLPDI_00255 or MBLCLPDI_00428.
- D-glyceraldehyde 3-phosphate + NAD+ + phosphate <-> 3-phospho-D-glyceroyl-phosphate + NADH + H+ in the unknownCompartment1. glyceraldehyde-3-phosphate dehydrogenase;NAD-dependent glyceraldehyde-3-phosphate dehydrogenase;NAD+-dependent glyceraldehyde-3-phosphate dehydrogenase;glyceraldehyde 3-phosphate dehydrogenase, encoded by MBLCLPDI_00426.
- ATP + 3-phospho-D-glycerate <-> ADP + 3-phospho-D-glyceroyl-phosphate in the unknownCompartment1. phosphoglycerate kinase;3-phosphoglycerate kinase, encoded by MBLCLPDI_00427.
- ribose-5-phosphate <-> D-ribulose 5-phosphate in the unknownCompartment1. ribose-5-phosphate isomerase;ribose-5-phosphate isomerase A;ribose 5-phosphate isomerase, encoded by MBLCLPDI_00325.
- D-ribulose 5-phosphate <-> D-xylulose 5-phosphate in the unknownCompartment1. ribulose-phosphate 3-epimerase;ribulose phosphate 3-epimerase;pentose-5-phosphate 3-epimerase, encoded by MBLCLPDI_01299.